L-arginine biosynthesis II (acetyl cycle) in an organism or community that the file does not name
Subsystem of GCA_000010425.1 (dienerlab/2026_strain_course), a genome-scale metabolic model of an organism or community that the file does not name. It holds 10 reactions and 9 genes.

reaction | equation | compartment | EC | gene rule | PMID
hydrogen-carbonate:L-glutamine amido-ligase (ADP-forming, carbamate-phosphorylating) | H2O + 2 ATP + L-Glutamine + H2CO3 → Phosphate + 2 H+ + 2 ADP + L-Glutamate + Carbamoylphosphate | cytosol | 6.3.5.5 | AP009256_1_555 and AP009256_1_556 | -
Acetyl-CoA:L-glutamate N-acetyltransferase | L-Glutamate + Acetyl-CoA → H+ + CoA + N-Acetyl-L-glutamate | cytosol | 2.3.1.1 | AP009256_1_955 or AP009256_1_961 | -
ATP:N-acetyl-L-glutamate 5-phosphotransferase | ATP + N-Acetyl-L-glutamate ⇌ ADP + n-acetylglutamyl-phosphate | cytosol | 2.7.2.8 | AP009256_1_960 | -
N-acetyl-L-glutamate-5-semialdehyde:NADP+ 5-oxidoreductase (phosphrylating) | Phosphate + NADP + 2-Acetamido-5-oxopentanoate ⇌ H+ + NADPH + n-acetylglutamyl-phosphate | cytosol | 1.2.1.38 | AP009256_1_962 | -
N2-Acetyl-L-ornithine:L-glutamate N-acetyltransferase | L-Glutamate + N-Acetylornithine → N-Acetyl-L-glutamate + Ornithine | cytosol | 2.3.1.35 | AP009256_1_961 | -
Carbamoyl-phosphate:L-ornithine carbamoyltransferase | Carbamoylphosphate + Ornithine → Phosphate + H+ + Citrulline | cytosol | 2.1.3.3 | AP009256_1_958 | -
L-Citrulline:L-aspartate ligase (AMP-forming) | ATP + L-Aspartate + Citrulline → PPi + 2 H+ + AMP + L-Argininosuccinate | cytosol | 6.3.4.5 | AP009256_1_956 | -
2-(Nomega-L-arginino)succinate arginine-lyase (fumarate-forming) | L-Argininosuccinate ⇌ Fumarate + L-Arginine | cytosol | 4.3.2.1 | AP009256_1_955 | -
N2-Acetyl-L-ornithine:2-oxoglutarate aminotransferase | 2-Oxoglutarate + N-Acetylornithine ⇌ L-Glutamate + 2-Acetamido-5-oxopentanoate | cytosol | 2.6.1.11 | AP009256_1_959 | -
rxn07456 | 2 ATP + NH3 + H2CO3 → Phosphate + 2 H+ + 2 ADP + Carbamoylphosphate | cytosol | 6.3.5.5 | AP009256_1_555 and AP009256_1_556 | -

Genes: AP009256_1_955, AP009256_1_961, AP009256_1_555, AP009256_1_556, AP009256_1_958, AP009256_1_956, AP009256_1_959, AP009256_1_960, AP009256_1_962